v4.1.2 (Halion1/dFBA-Y.lipo): Tryptophan metabolism
Organism: Yarrowia lipolytica
25 reactions and 24 genes.

1. acetyl-CoA C-acetyltransferase (y000103), EC 2.3.1.9
   2 acetyl-CoA => acetoacetyl-CoA + CoA  (cytoplasm)
   Genes: YALI0B08536g or YALI0E11099g

2. acetyl-CoA C-acetyltransferase (y000104), EC 2.3.1.9
   2 acetyl-CoA => acetoacetyl-CoA + CoA  (mitochondrion)
   Genes: YALI0B08536g or YALI0E11099g

3. aldehyde dehydrogenase (acetylaldehyde, NAD) (y000174), EC 1.2.1.5
   acetaldehyde + H2O + NAD => acetate + 2 H+ + NADH  (mitochondrion)
   Genes: YALI0C03025g or YALI0D07942g or YALI0E00264g or YALI0F04444g
   Evidence: PMID 15256563
   KEGG R00710
   Note: Reaction included due to orthology with S. cerevisiae gene, added by getModelFromHomology

4. aldehyde dehydrogenase (acetylaldehyde, NADP) (y000175), EC 1.2.1.5
   acetaldehyde + H2O + NADP(+) => acetate + 2 H+ + NADPH  (mitochondrion)
   Genes: YALI0C03025g or YALI0D07942g or YALI0E00264g or YALI0F04444g
   Evidence: PMID 15256563
   KEGG R00711
   Note: Reaction included due to orthology with S. cerevisiae gene, added by getModelFromHomology

5. aldehyde dehydrogenase (indole-3-acetaldehyde, NAD) (y000176), EC 1.2.1.5
   H2O + indol-3-ylacetaldehyde + NAD => 2 H+ + indole-3-acetate + NADH  (mitochondrion)
   Genes: YALI0C03025g or YALI0D07942g or YALI0E00264g or YALI0F04444g
   KEGG R02678
   Note: Reaction included due to orthology with S. cerevisiae gene, added by getModelFromHomology

6. aldehyde dehydrogenase (indole-3-acetaldehyde, NADP) (y000178), EC 1.2.1.5
   H2O + indol-3-ylacetaldehyde + NADP(+) => 2 H+ + indole-3-acetate + NADPH  (mitochondrion)
   Genes: YALI0C03025g or YALI0D07942g or YALI0E00264g or YALI0F04444g
   Evidence: PMID 9675847
   Note: Reaction included due to orthology with S. cerevisiae gene, added by getModelFromHomology

7. Aminobutyraldehyde dehydrogenase (y000201), EC 1.2.1.5
   4-aminobutanal + H2O + NAD => gamma-aminobutyrate + 2 H+ + NADH  (mitochondrion)
   Genes: YALI0C03025g or YALI0D07942g or YALI0E00264g or YALI0F04444g
   KEGG R02549

8. catalase (y000255), EC 1.11.1.6
   2 hydrogen peroxide => 2 H2O + oxygen  (cytoplasm)
   Genes: YALI0E34265g or YALI0E34749g or YALI0F30987g
   Evidence: PMID 3536508

9. catalase (y000256), EC 1.11.1.6
   2 hydrogen peroxide => 2 H2O + oxygen  (peroxisome)
   Genes: YALI0E34265g or YALI0E34749g or YALI0F30987g
   Evidence: PMID 9931255

10. L-tryptophan:oxygen 2,3-oxidoreductase (decyclizing) (y000694), EC 1.13.11.52
   L-tryptophan + oxygen => N-formyl-L-kynurenine  (cytoplasm)
   Genes: YALI0F26455g
   Evidence: PMID 12062417
   KEGG R00678
   Note: Reaction included due to orthology and bidirectional BLAST with S. cerevisiae gene, added by getModelFromHomology

11. N-formyl-L-kynurenine amidohydrolase (y000762), EC 3.5.1.9
   H2O + N-formyl-L-kynurenine => formate + H+ + L-kynurenine  (cytoplasm)
   Genes: YALI0C06732g or YALI0E03806g
   Evidence: PMID 18205391
   KEGG R01959
   Note: Reaction included due to orthology with S. cerevisiae gene, added by getModelFromHomology

12. kynureninase (y000670), EC 3.7.1.3
   H2O + L-kynurenine => anthranilate + H+ + L-alanine  (cytoplasm)
   Genes: YALI0B22902g
   Evidence: PMID 12062417
   KEGG R00987
   Note: Reaction included due to orthology and bidirectional BLAST with S. cerevisiae gene, added by getModelFromHomology

13. kynurenine aminotransferase (y002112), EC 2.6.1.7
   L-kynurenine + pyruvate <=> L-alanine + kynurenic acid  (cytoplasm)
   Genes: YALI0E28787g
   Evidence: PMID 18205391
   KEGG R01959
   Note: Reaction included due to orthology and bidirectional BLAST with S. cerevisiae gene, added by getModelFromHomology

14. kynurenine 3-monooxygenase (y000671), EC 1.14.13.9
   H+ + L-kynurenine + NADPH + oxygen => 3-hydroxy-L-kynurenine + H2O + NADP(+)  (cytoplasm)
   Genes: YALI0D09867g
   Evidence: PMID 12062417
   KEGG R01960
   Note: Reaction included due to orthology and bidirectional BLAST with S. cerevisiae gene, added by getModelFromHomology

15. 3-hydroxy-L-kynurenine hydrolase (y000045), EC 3.7.1.3
   3-hydroxy-L-kynurenine + H2O => 3-hydroxyanthranilate + L-alanine  (cytoplasm)
   Genes: YALI0B22902g
   KEGG R02668
   Note: Reaction included due to orthology and bidirectional BLAST with S. cerevisiae gene, added by getModelFromHomology

16. 3-hydroxyanthranilate 3,4-dioxygenase (y000058), EC 1.13.11.6
   3-hydroxyanthranilate + oxygen => 2-amino-3-carboxymuconate-6-semialdehyde + H+  (cytoplasm)
   Genes: YALI0B02852g
   Evidence: PMID 9539135
   Note: Reaction included due to orthology with S. cerevisiae gene, added by getModelFromHomology

17. aldehyde dehydrogenase (acetaldehyde, NADP) (y000173), EC 1.2.1.4
   acetaldehyde + H2O + NADP(+) => acetate + 2 H+ + NADPH  (cytoplasm)
   Genes: YALI0C03025g or YALI0D07942g or YALI0E00264g or YALI0F04444g
   Evidence: PMID 15256563
   KEGG R00711
   Note: Reaction included due to orthology with S. cerevisiae gene, added by getModelFromHomology

18. aldehyde dehydrogenase (indole-3-acetaldehyde, NADP) (y000177), EC 1.2.1.4
   H2O + indol-3-ylacetaldehyde + NADP(+) => 2 H+ + indole-3-acetate + NADPH  (cytoplasm)
   Genes: YALI0C03025g or YALI0D07942g or YALI0E00264g or YALI0F04444g
   Note: Reaction included due to orthology with S. cerevisiae gene, added by getModelFromHomology

19. 2-aminoadipate transaminase (y000018), EC 2.6.1.39, 2.6.1.57, 2.6.1.7
   2-oxoadipic acid + L-glutamate <=> 2-oxoglutarate + L-2-aminoadipate  (cytoplasm)
   Genes: YALI0E08360g or YALI0E20977g or YALI0E28787g
   Evidence: PMID 10714900, 19342587
   KEGG R01939
   Note: Reaction included due to orthology and bidirectional BLAST with S. cerevisiae gene, added by getModelFromHomology

20. phenylalanine transaminase (y000851), EC 2.6.1.39, 2.6.1.57
   2-oxoglutarate + L-phenylalanine <=> keto-phenylpyruvate + L-glutamate  (cytoplasm)
   Genes: YALI0E20977g
   Evidence: PMID 9491082, 9491083
   KEGG R00694
   Note: Reaction included due to orthology and bidirectional BLAST with S. cerevisiae gene, added by getModelFromHomology

21. tyrosine transaminase (y001063), EC 2.6.1.39, 2.6.1.57
   3-(4-hydroxyphenyl)pyruvate + L-glutamate <=> 2-oxoglutarate + L-tyrosine  (cytoplasm)
   Genes: YALI0E20977g
   Evidence: PMID 9491082, 9491083
   KEGG R00734
   Note: Reaction included due to orthology and bidirectional BLAST with S. cerevisiae gene, added by getModelFromHomology

22. tryptophan transaminase (y001056), EC 2.6.1.39, 2.6.1.57
   2-oxoglutarate + L-tryptophan => indole-3-pyruvate + L-glutamate  (cytoplasm)
   Genes: YALI0E20977g
   Evidence: PMID 9491082, 9491083
   KEGG R00684
   Note: Reaction included due to orthology and bidirectional BLAST with S. cerevisiae gene, added by getModelFromHomology

23. glycine-cleavage complex (lipoamide) (y000505), EC 1.2.4.2, 1.4.4.2, 1.8.1.4, 2.1.2.10, 2.3.1.61
   dihydrolipoamide + NAD => H+ + lipoamide + NADH  (mitochondrion)
   Genes: YALI0E00242g and YALI0F02849g and YALI0D20768g and YALI0A09856g
   KEGG R01698
   Note: Reaction included due to orthology and bidirectional BLAST with S. cerevisiae gene, added by getModelFromHomology, manual curated grRules

24. oxoglutarate dehydrogenase (lipoamide) (y000832), EC 1.2.4.2, 1.8.1.4, 2.3.1.61
   2-oxoglutarate + H+ + lipoamide => CO2 + S(8)-succinyldihydrolipoamide  (mitochondrion)
   Genes: YALI0E16929g and YALI0D20768g and YALI0E33517g
   Evidence: PMID 10224250
   Note: Reaction included due to bidirectional BLAST with S. cerevisiae gene, added by getModelFromHomology

25. oxoglutarate dehydrogenase (dihydrolipoamide S-succinyltransferase) (y000831), EC 1.2.4.2, 1.8.1.4, 2.3.1.61
   CoA + S(8)-succinyldihydrolipoamide => dihydrolipoamide + succinyl-CoA  (mitochondrion)
   Genes: YALI0E16929g and YALI0D20768g and YALI0E33517g
   Evidence: PMID 2178788
   Note: Reaction included due to bidirectional BLAST with S. cerevisiae gene, added by getModelFromHomology